MetaCyc:rubber biosynthesis in an organism or community that the file does not name
Subsystem of Model Exported from COBRA Toolbox (emilpaulitz/PCM), a genome-scale metabolic model of an organism or community that the file does not name. It holds 5 reactions and 5 genes.

reaction | equation | compartment | EC | gene rule | PMID
farnesyl diphosphate:isopentenyl diphosphate farnesyl cistransferase | 3 H+, proton + [PR0101] Isopentenyl_diphosphate + [PR010301] trans_trans-Farnesyl_diphosphate -> Diphosphate, Pyrophosphate + trans,trans,cis-Geranylgeranyl diphosphate | chloroplast | - | ATCol_0_2G24630 | -
farnesyl diphosphate:isopentenyl diphosphate farnesyl cistransferase | 3 H+, proton + [PR0101] Isopentenyl_diphosphate + [PR010301] trans_trans-Farnesyl_diphosphate -> Diphosphate, Pyrophosphate + trans,trans,cis-Geranylgeranyl diphosphate | chloroplast | - | ATCol_0_3G23060 | -
farnesyl diphosphate:isopentenyl diphosphate farnesyl cistransferase | 3 H+, proton + [PR0101] Isopentenyl_diphosphate + [PR010301] trans_trans-Farnesyl_diphosphate -> Diphosphate, Pyrophosphate + trans,trans,cis-Geranylgeranyl diphosphate | chloroplast | - | ATCol_0_3G23080 | -
farnesyl diphosphate:isopentenyl diphosphate farnesyl cistransferase | 3 H+, proton + [PR0101] Isopentenyl_diphosphate + [PR010301] trans_trans-Farnesyl_diphosphate -> Diphosphate, Pyrophosphate + trans,trans,cis-Geranylgeranyl diphosphate | chloroplast | - | ATCol_0_3G37200 | -
farnesyl diphosphate:isopentenyl diphosphate farnesyl cistransferase | 3 H+, proton + [PR0101] Isopentenyl_diphosphate + [PR010301] trans_trans-Farnesyl_diphosphate -> Diphosphate, Pyrophosphate + trans,trans,cis-Geranylgeranyl diphosphate | chloroplast | - | ATCol_0_3G37920 | -